AGORA2 Escherichia coli FVEC1412: Glycolysis/gluconeogenesis
Organism: Escherichia coli FVEC1412
36 reactions and 67 genes.

1. 6-phospho-beta-glucosidase (6PHBG), EC 3.2.1.86
   H2O + Salicin 6-phosphate → 2-(Hydroxymethyl)phenol + D-Glucose 6-phosphate  (cytosol)
   Genes: WP_000078760.1 or ECGG_RS06250 or WP_001513393.1 or WP_000110331.1

2. alpha-D-Glucose 6-phosphate ketol-isomerase (G6PI), EC 5.3.1.9
   D-Glucose 6-phosphate ⇌ beta-D-glucose 6-phosphate  (cytosol)
   Genes: ECGG_RS23730 or WP_000789993.1

3. beta-D-Glucose 6-phosphate ketol-isomerase (G6PI3), EC 5.3.1.9
   beta-D-glucose 6-phosphate ⇌ D-Fructose 6-phosphate  (cytosol)
   Genes: ECGG_RS23730 or WP_000789993.1

4. Phosphofructokinase (PFK), EC 2.7.1.11
   ATP + D-Fructose 6-phosphate → ADP + D-Fructose 1,6-bisphosphate + H+  (cytosol)
   Genes: 656380.3.3159_23.peg or 656380.3.5053_22.peg

5. Fructose-Bisphosphate Aldolase (FBA), EC 4.1.2.13
   D-Fructose 1,6-bisphosphate ⇌ Dihydroxyacetone phosphate + Glyceraldehyde 3-phosphate  (cytosol)
   Genes: 656380.3.2184_4.peg or 656380.3.4225_5.peg or 656380.3.4575_5.peg

6. Triose-Phosphate Isomerase (TPI), EC 5.3.1.1
   Dihydroxyacetone phosphate ⇌ Glyceraldehyde 3-phosphate  (cytosol)
   Genes: 656380.3.5057_45.peg

7. Glyceraldehyde-3-Phosphate Dehydrogenase (GAPD), EC 1.2.1.12, 1.2.1.59
   Glyceraldehyde 3-phosphate + NAD+ + phosphate ⇌ 3-Phospho-D-glyceroyl phosphate + H+ + NADH  (cytosol)
   Genes: 656380.3.2808_11.peg

8. Acylphosphatase (ACYP), EC 3.6.1.7
   3-Phospho-D-glyceroyl phosphate + H2O → 3-Phospho-D-glycerate + H+ + phosphate  (cytosol)
   Genes: ECGG_RS16375

9. Phosphoglycerate Kinase (PGK), EC 2.7.2.3
   3-Phospho-D-glycerate + ATP ⇌ 3-Phospho-D-glyceroyl phosphate + ADP  (cytosol)
   Genes: 656380.3.4226_30.peg

10. Diphosphoglyceromutase (DPGM), EC 5.4.2.4
   3-Phospho-D-glyceroyl phosphate ⇌ 2,3-bisphosphonato-D-glycerate(5-) + H+  (cytosol)
   Genes: ECGG_RS10360 or WP_001027884.1 or ECGG_RS10310

11. Phosphoglycerate Mutase (PGM), EC 5.4.2.1, 5.4.2.11, 5.4.2.12
   D-Glycerate 2-phosphate ⇌ 3-Phospho-D-glycerate  (cytosol)
   Genes: 656380.3.1361_33.peg or 656380.3.164_33.peg

12. Fructose-Bisphosphatase (FBP), EC 3.1.3.11
   D-Fructose 1,6-bisphosphate + H2O → D-Fructose 6-phosphate + phosphate  (cytosol)
   Genes: 656380.3.4236_10.peg or 656380.3.5063_10.peg or 656380.3.599_8.peg

13. Glucose-6-Phosphate Isomerase (PGI), EC 5.3.1.9
   D-Glucose 6-phosphate ⇌ D-Fructose 6-phosphate  (cytosol)
   Genes: 656380.3.3569_27.peg or 656380.3.391_27.peg

14. Phosphoglucomutase (PGMT), EC 5.4.2.2, 5.4.2.5, 5.4.2.8
   D-Glucose 1-phosphate ⇌ D-Glucose 6-phosphate  (cytosol)
   Genes: WP_001295675.1 or ECGG_RS17995

15. Salicin 6 phosphate glucohydrolase (6PHBG2), EC 3.2.1.86
   H2O + Salicin 6-phosphate → 2-(Hydroxymethyl)phenol + beta-D-glucose 6-phosphate  (cytosol)
   Genes: ECGG_RS07210 or (WP_001513393.1 or WP_000110331.1 or WP_000078760.1 or ECGG_RS06250) or (WP_000110331.1 or WP_001513393.1 or ECGG_RS06250 or WP_000078760.1)

16. Arbutin 6-phosphate glucohydrolase (AB6PGH), EC 3.2.1.86
   Arbutin 6-phosphate + H2O → D-Glucose 6-phosphate + Hydroquinone  (cytosol)
   Genes: WP_000110331.1 or WP_001513393.1 or ECGG_RS06250 or WP_000078760.1

17. Arbutin 6-phosphate glucohydrolase (AB6PGH2), EC 3.2.1.86
   Arbutin 6-phosphate + H2O → beta-D-glucose 6-phosphate + Hydroquinone  (cytosol)
   Genes: ECGG_RS07210 or (WP_000078760.1 or ECGG_RS06250 or WP_001513393.1 or WP_000110331.1) or (ECGG_RS06250 or WP_000078760.1 or WP_000110331.1 or WP_001513393.1)

18. alcohol dehydrogenase (ethanol) (ALCD2x), EC 1.1.1.1, 1.1.1.71
   Ethanol + NAD+ ⇌ Acetaldehyde + H+ + NADH  (cytosol)
   Genes: (ECGG_RS14005 or WP_000645191.1 or ECGG_RS19900 or ECGG_RS13150 or WP_001058802.1 or WP_001362455.1 or ECGG_RS22585 or ECGG_RS02265) or (ECGG_RS19900 or WP_000645191.1 or ECGG_RS14005 or ECGG_RS13150 or WP_001058802.1 or WP_001362455.1 or ECGG_RS02265 or ECGG_RS22585)

19. Aldehyde Dehydrogenase (Acetaldehyde, NAD) (ALDD2x), EC 1.2.1.3, 1.2.1.5
   Acetaldehyde + H2O + NAD+ → Acetate + 2 H+ + NADH  (cytosol)
   Genes: WP_000115926.1 or WP_000153502.1 or WP_001309845.1 or WP_001075682.1 or WP_001065562.1

20. Acetyl Coenzyme A Synthetase (ACS), EC 6.2.1.1
   Acetate + ATP + CoA → Acetyl-CoA + AMP + Diphosphate  (cytosol)
   Genes: WP_000078200.1 or ECGG_RS23520

21. pyruvate dehydrogenase (dihydrolipoamide) reversible (PDHbr), EC 2.3.1.12
   S-Acetyldihydrolipoamide + CoA ⇌ Acetyl-CoA + dihydrolipoamide  (cytosol)
   Genes: ECGG_RS21185

22. pyruvate dehydrogenase (dihydrolipoamide dehydrogenase) (PDHc), EC 1.8.1.4
   dihydrolipoamide + NAD+ → H+ + lipoamide + NADH  (cytosol)
   Genes: ECGG_RS21180 or ECGG_RS21180 or ECGG_RS20020

23. aldehyde dehydrogenase D glyceraldehyde NAD (ALDD8x)
   D-Glyceraldehyde + H2O + NAD+ → D-glycerate + 2 H+ + NADH  (cytosol)
   Genes: WP_001065562.1 or WP_001075682.1 or WP_001309845.1 or WP_000153502.1 or WP_000115926.1

24. 6-phospho-beta-glucosidase (BGLA1), EC 3.2.1.86
   6-Phospho-beta-D-glucosyl-(1,4)-D-glucose + H2O → D-Glucose 6-phosphate + D-glucose  (cytosol)
   Genes: (WP_000110331.1 or WP_001513393.1 or ECGG_RS06250 or WP_000078760.1) or (WP_000078760.1 or ECGG_RS06250 or WP_001513393.1 or WP_000110331.1)

25. aldose 1-epimerase (glucose), reversible (GALM1r), EC 5.1.3.3
   beta D-glucose ⇌ D-glucose  (cytosol)
   Genes: (WP_001167544.1 or ECGG_RS17665) or ECGG_RS17650

26. Hexokinase (D-Glucose:ATP) (HEX1), EC 2.7.1.1, 2.7.1.2
   ATP + D-glucose → ADP + D-Glucose 6-phosphate + H+  (cytosol)
   Genes: WP_000170346.1 or ECGG_RS08735

27. Enolase (ENO), EC 4.2.1.11
   D-Glycerate 2-phosphate ⇌ H2O + Phosphoenolpyruvate  (cytosol)
   Genes: 656380.3.4065_3.peg

28. Pyruvate Kinase (PYK), EC 2.7.1.40
   ADP + H+ + Phosphoenolpyruvate → ATP + Pyruvate  (cytosol)
   Genes: 656380.3.3111_36.peg or 656380.3.3302_36.peg

29. L-Lactate Dehydrogenase (LDH_L), EC 1.1.1.27
   L-lactate + NAD+ ⇌ H+ + NADH + Pyruvate  (cytosol)
   Genes: ECGG_RS02185 or ECGG_RS02185

30. phosphoenolpyruvate synthase (PPS), EC 2.7.9.2
   ATP + H2O + Pyruvate → AMP + 2 H+ + Phosphoenolpyruvate + phosphate  (cytosol)
   Genes: WP_000069361.1 or ECGG_RS11955

31. fructose-1-phosphate kinase (FRUK), EC 2.7.1.56
   ATP + D-Fructose 1-phosphate → ADP + D-Fructose 1,6-bisphosphate + H+  (cytosol)
   Genes: ((WP_000091263.1 or ECGG_RS09745) and unknown gene) or (ECGG_RS17660 or WP_000053399.1)

32. Glucose-1-phosphatase, irreversible (G1PPi)
   D-Glucose 1-phosphate + H2O → D-glucose + phosphate  (cytosol)
   Genes: ECGG_RS16245

33. glucose-1-phosphate adenylyltransferase (GLGC), EC 2.7.7.27
   ATP + D-Glucose 1-phosphate + H+ → ADP alpha-D-glucoside(2-) + Diphosphate  (cytosol)
   Genes: (WP_000253975.1 or ECGG_RS03240) and unknown gene

34. ATPD-glucose 6-phosphotransferase (HEXb), EC 2.7.1.1
   ATP + beta D-glucose → ADP + beta-D-glucose 6-phosphate + H+  (cytosol)
   Genes: WP_000170346.1 or ECGG_RS08735

35. 3-Phospho-D-erythronate hydro-lyase (PEHL)
   3-Phospho-D-erythronate ⇌ H2O + Phosphoenol-4-deoxy-3-tetrulosonate  (cytosol)
   Genes: WP_001255627.1 or ECGG_RS09280

36. Phosphofructokinase (PFK_2), EC 2.7.1.11
   ATP + D-Tagatose 6-phosphate → ADP + H+ + D-Tagatose 1,6-biphosphate  (cytosol)
   Genes: (unknown gene and (ECGG_RS09745 or WP_000091263.1)) or ECGG_RS00660 or (WP_000053399.1 or ECGG_RS17660)

Genes: WP_000078760.1, ECGG_RS06250, WP_001513393.1, WP_000110331.1, ECGG_RS07210, WP_000078200.1, ECGG_RS23520, ECGG_RS16375, ECGG_RS14005, WP_000645191.1, ECGG_RS19900, ECGG_RS13150, WP_001058802.1, WP_001362455.1, ECGG_RS22585, ECGG_RS02265, WP_000115926.1, WP_000153502.1, WP_001309845.1, WP_001075682.1, WP_001065562.1, ECGG_RS10360, WP_001027884.1, ECGG_RS10310, 656380.3.4065_3.peg, 656380.3.2184_4.peg, 656380.3.4225_5.peg, 656380.3.4575_5.peg, 656380.3.4236_10.peg, 656380.3.5063_10.peg, 656380.3.599_8.peg, WP_000091263.1, ECGG_RS09745, ECGG_RS17660, WP_000053399.1, ECGG_RS16245, ECGG_RS23730, WP_000789993.1, WP_001167544.1, ECGG_RS17665, ECGG_RS17650, 656380.3.2808_11.peg, WP_000253975.1, ECGG_RS03240, WP_000170346.1, ECGG_RS08735, ECGG_RS02185, ECGG_RS21185, ECGG_RS21180, ECGG_RS20020, WP_001255627.1, ECGG_RS09280, 656380.3.3159_23.peg, 656380.3.5053_22.peg, ECGG_RS00660, 656380.3.3569_27.peg, 656380.3.391_27.peg, 656380.3.4226_30.peg, 656380.3.1361_33.peg, 656380.3.164_33.peg, WP_001295675.1, ECGG_RS17995, WP_000069361.1, ECGG_RS11955, 656380.3.3111_36.peg, 656380.3.3302_36.peg, 656380.3.5057_45.peg